Alternate carbon metabolism in Saccharomyces cerevisiae S288C
Subsystem of Model Exported from COBRA Toolbox (hongzhonglu/yeast_GEM_multi_omics_analysis), a genome-scale metabolic model of Saccharomyces cerevisiae S288C. It holds 6 reactions and 3 genes.

reaction | equation | compartment | EC | gene rule | PMID
2-Deoxy-D-glucose 6-phosphate phosphohydrolase | H2O + 2-deoxy-D-glucose 6-phosphate <=> phosphate + 2-deoxy-D-glucose | cytoplasm | - | DOG2 [YHR043C] or DOG1 [YHR044C] | -
beta-glucosidase (methyl-alpha-D-glucoside) | H2O + methyl alpha-D-glucopyranoside <=> D-glucose + methanol | cytoplasm | - | - | -
arabinose reductase (D-arabinose) | D-arabinose + H+ + NADPH => NADP(+) + D-arabinitol | cytoplasm | - | - | -
D-arabinose 1-dehydrogenase (NADP) | D-arabinose + NADP(+) => D-arabinono-1,4-lactone + H+ + NADPH | cytoplasm | - | ARA1 [YBR149W] | -
Carboxylic ester hydrolases | acetate + H+ + Hydroquinone => H2O + 4-hydroxyphenyl acetate | cytoplasm | - | - | -
3-oxopropanoate carboxy-lyase | H+ + 3-oxopropanoate => acetaldehyde + carbon dioxide | cytoplasm | - | - | -